Glycine and Serine Metabolism in Salmonella enterica subsp. enterica serovar Typhimurium str. LT2
Subsystem of STM_v1_0 (opencobra/m_model_collection), a genome-scale metabolic model of Salmonella enterica subsp. enterica serovar Typhimurium str. LT2. It holds 14 reactions and 15 genes.
The model file names no subsystems; reactions are grouped by the subsystem or pathway that their identifiers have in BiGG, VMH, KEGG or MetaCyc, so a group may be only a fragment of its pathway.

reaction | equation | compartment | EC | gene rule | PMID
DSERDHr: D serine dehydrogenase | D-Serine + Nicotinamide-adenine-dinucleotide-phosphate ⇌ Nicotinamide-adenine-dinucleotide-phosphate--reduced + H + 2-Aminomalonate-semialdehyde | cytosol | - | ydfG [STM1511] | -
LSERDHr: L serine dehydrogenase | L-Serine + Nicotinamide-adenine-dinucleotide-phosphate ⇌ Nicotinamide-adenine-dinucleotide-phosphate--reduced + H + 2-Aminomalonate-semialdehyde | cytosol | 1.1.1.276 | ydfG [STM1511] | -
GLYCK2: glycerate kinase | R-Glycerate + ATP → ADP + H + D-Glycerate-2-phosphate | cytosol | 2.7.1.165, 2.7.1.31 | garK [STM3247] | -
MTRPOX: N methyltryptophan oxidase | N-Methyltryptophan + H2O + O2 → Formaldehyde + L-Tryptophan + Hydrogen-peroxide | cytosol | 1.5.3.2 | solA [STM1160] | -
PGCD: phosphoglycerate dehydrogenase | Nicotinamide-adenine-dinucleotide + 3-Phospho-D-glycerate → H + Nicotinamide-adenine-dinucleotide--reduced + 3-Phosphohydroxypyruvate | cytosol | 1.1.1.95 | serA [STM3062] | -
PSERT: phosphoserine transaminase | L-Glutamate + 3-Phosphohydroxypyruvate → 2-Oxoglutarate + O-Phospho-L-serine | cytosol | 2.6.1.52 | serC [STM0977] | -
PSP_L: phosphoserine phosphatase L serine | H2O + O-Phospho-L-serine → L-Serine + Phosphate | cytosol | 3.1.3.3 | serB [STM4578] | -
GHMT2r: glycine hydroxymethyltransferase reversible | L-Serine + 5-6-7-8-Tetrahydrofolate ⇌ H2O + 5-10-Methylenetetrahydrofolate + Glycine | cytosol | 2.1.2.1 | glyA [STM2555] | -
GLYAT: glycine C acetyltransferase | Acetyl-CoA + Glycine ⇌ Coenzyme-A + L-2-Amino-3-oxobutanoate | cytosol | 2.3.1.29, 2.3.1.37 | kbl [STM3709] | -
SERD_L: L serine deaminase | L-Serine → Pyruvate + Ammonium | cytosol | 4.3.1.15, 4.3.1.17, 4.3.1.19 | tdcG [STM3240] or sdaA [STM1826] or sdaB [STM2971] or STM2196 | -
PSP_Lpp: phospho L serine phosphatase periplasmic | O-Phospho-L-serine + H2O → Phosphate + L-Serine | periplasm | 3.1.3.3 | aphA [STM4249] | -
SERD_D: D serine deaminase | D-Serine → Pyruvate + Ammonium | cytosol | 4.3.1.18 | dsdA [STM3802] | -
THRD: L threonine dehydrogenase | L-Threonine + Nicotinamide-adenine-dinucleotide → H + Nicotinamide-adenine-dinucleotide--reduced + L-2-Amino-3-oxobutanoate | cytosol | 1.1.1.103 | tdh [STM3708] | -
SARCOX: sarcosine oxidase | O2 + H2O + Sarcosine → Formaldehyde + Glycine + Hydrogen-peroxide | cytosol | 1.5.3.1 | solA [STM1160] | - Closed in the default model.

Genes: ydfG, glyA, kbl, garK, solA, serA, serC, serB, aphA, dsdA, tdh, tdcG, sdaA, sdaB, STM2196